# Adenine and Adenosine Salvage III (SMP0646476, PW686821)

Organism: Desulfovibrio sp. 3_1_syn3
Category: Metabolite Pathway / Metabolic
Propagated by homology from SMP0002084

## Summary
Adenosine is first incorporated into the cytosol through either a nupG or a nupC transporter. Once in the cytosol, adenosine is degraded into adenine by reacting with a water and a adenosine nucleosidase, releasing a D-ribofuranose and a adenine. The adenine then reacts with a PRPP through a adenine phosphoribosyltransferase resulting in the release of a pyrophosphate and an AMP . The AMP in turn reacts with a water molecule through a AMP nucleosidase resulting in the release of a D-ribofuranose 5-phosphate and a adenine.